Drug metabolism in Salmonella enterica subsp enterica serovar Enteritidis str 629163
Subsystem of AGORA2 Salmonella enterica subsp enterica serovar Enteritidis str 629163, a genome-scale metabolic model of Salmonella enterica subsp enterica serovar Enteritidis str 629163, version 2.01. It holds 11 reactions and 2 genes.

- 5-Aminosalicylic Acid (Mesalamine) + Acetyl-CoA -> N-Acetyl-5-Aminosalicylic Acid + CoA in the cytosol. 5-aminosalicylic acid acetylation, encoded by 891414.3.4731_48.peg.
- Chloramphenicol [periplasm] + H+ [cytosol] + NADPH [cytosol] <-> H2O [cytosol] + NADP+ [cytosol] + Nitrosochloramphenicol [periplasm]. Chloramphenicol Microbiota nitroreduction, periplasmatic, no gene assigned.
- 4 H+ [cytosol] + 0.5 O2 [cytosol] + Ubiquinol-8 [cytosol] -> H2O [cytosol] + 4 H+ [periplasm] + Ubiquinone-8 [cytosol]. Cytochrome Cbb3 oxidase (Ubiquinol), periplasmatic, no gene assigned.
- Clonazepam [periplasm] + 3 H+ [cytosol] + 3 NADPH [cytosol] <-> 7-Aminoclonazepam [periplasm] + 2 H2O [cytosol] + 3 NADP+ [cytosol]. Clonazepam Microbiota nitroreduction, periplasmatic, no gene assigned.
- 5-Fluorocytosine + H2O + H+ -> 5-Fluorouracil + Ammonium in the cytosol. Cytosine Deaminase (5-Fluorocytosine), encoded by 891414.3.2717.peg.
- ATP [cytosol] + H2O [cytosol] + potassium [periplasm] -> ADP [cytosol] + H+ [periplasm] + potassium [cytosol] + phosphate [cytosol]. H+/K+ Gastric/Non-Gastric P-ATPase And ABC ATPase, periplasmatic (EC 3.6.3.10, 3.6.3.12), no gene assigned.
- Acetyl-CoA + Isoniazid <-> N-Acetylisoniazid + CoA in the cytosol. 5-aminosalicylic acid acetylation, encoded by 891414.3.4731_48.peg.
- 3 H+ [periplasm] + 3 NADPH [cytosol] + Nitrazepam, Benzalin, Neozepam [periplasm] <-> 7-Amino Nitrozepam [periplasm] + 2 H2O [periplasm] + 3 NADP+ [cytosol]. Nitrazepam Microbiota nitroreduction, periplasmatic, no gene assigned.
- 2-Demethylmenaquinol 8 [cytosol] + selenate [periplasm] -> 2-Demethylmenaquinone 8 [cytosol] + H2O [periplasm] + selenite [periplasm]. Selenate reductase (2-demethylmenaquinone), periplasmatic, no gene assigned.
- Menaquinol 8 [cytosol] + selenate [periplasm] -> H2O [periplasm] + Menaquinone 8 [cytosol] + selenite [periplasm]. Selenate reductase (Menaquinol), periplasmatic, no gene assigned.
- 2 H+ [periplasm] + NADH [cytosol] + NADP+ [cytosol] -> 2 H+ [cytosol] + NAD+ [cytosol] + NADPH [cytosol]. NAD(P) transhydrogenase, periplasmatic (EC 1.6.1.1), no gene assigned.